One subsystem of 70255.0 (lanl/friendlyNets), a genome-scale metabolic model of Staphylococcus condimenti: 28 reactions and 32 genes.
The model file names no subsystems; reactions are grouped by the subsystem or pathway that their identifiers have in BiGG, VMH, KEGG or MetaCyc, so a group may be only a fragment of its pathway.

1. ATP:L-aspartate 4-phosphotransferase, EC 2.7.2.4
   ATP + L-Aspartate <=> 4-Phospho-L-aspartate + ADP  (cytosol)
   Genes: EL167_RS07535 or EL167_RS07210

2. L-Aspartate-4-semialdehyde:NADP+ oxidoreductase (phosphorylating), EC 1.2.1.11
   NADPH + H+ + 4-Phospho-L-aspartate => NADP + Phosphate + L-Aspartate4-semialdehyde  (cytosol)
   Genes: EL167_RS07205

3. L-Homoserine:NAD+ oxidoreductase, EC 1.1.1.3
   L-Homoserine + NAD <=> NADH + H+ + L-Aspartate4-semialdehyde  (cytosol)
   Genes: EL167_RS07530

4. L-Homoserine:NADP+ oxidoreductase, EC 1.1.1.3
   NADP + L-Homoserine <=> NADPH + H+ + L-Aspartate4-semialdehyde  (cytosol)
   Genes: EL167_RS07530

5. ATP:(R)-glycerate 3-phosphotransferase, EC 2.7.1.31
   Glycerate + ATP => 3-Phosphoglycerate + ADP + H+  (cytosol)
   Genes: EL167_RS00980 or EL167_RS10655

6. 3-Phospho-D-glycerate:NAD+ 2-oxidoreductase, EC 1.1.1.95
   NAD + 3-Phosphoglycerate <=> 3-Phosphonooxypyruvate + NADH + H+  (cytosol)
   Genes: serA

7. 3-Phosphoserine:2-oxoglutarate aminotransferase, EC 2.6.1.52
   2-Oxoglutarate + phosphoserine <=> L-Glutamate + 3-Phosphonooxypyruvate  (cytosol)
   Genes: EL167_RS05770

8. D-Glycerate:NADP+ 2-oxidoreductase, EC 1.1.1.79, 1.1.1.81
   NADP + Glycerate <=> Hydroxypyruvate + NADPH + H+  (cytosol)
   Genes: EL167_RS03330 or EL167_RS10220

9. D-Glycerate:NAD+ 2-oxidoreductase, EC 1.1.1.26, 1.1.1.29, 1.1.1.81
   NAD + Glycerate <=> NADH + H+ + Hydroxypyruvate  (cytosol)
   Genes: EL167_RS03330 or EL167_RS10220

10. ATP:L-homoserine O-phosphotransferase, EC 2.7.1.39
   ATP + L-Homoserine => O-Phospho-L-homoserine + ADP + H+  (cytosol)
   Genes: thrB

11. O-phospho-L-homoserine phosphate-lyase (adding water;L-threonine-forming), EC 4.2.3.1, 4.2.99.2
   H2O + O-Phospho-L-homoserine => Phosphate + L-Threonine  (cytosol)
   Genes: thrC

12. L-threonine ammonia-lyase (2-oxobutanoate-forming), EC 4.3.1.19
   L-Threonine => 2-Oxobutyrate + NH3  (cytosol)
   Genes: ilvA

13. L-Threonine:NAD+ oxidoreductase, EC 1.1.1.103
   NAD + L-Threonine <=> L-2-Amino-acetoacetate + NADH + H+  (cytosol)
   Genes: EL167_RS11530

14. L-threonine acetaldehyde-lyase (glycine-forming), EC 4.1.2.5
   L-Threonine <=> Glycine + Acetaldehyde  (cytosol)
   Genes: EL167_RS04695

15. 5,10-Methylenetetrahydrofolate:glycine hydroxymethyltransferase, EC 2.1.2.1
   H2O + Glycine + 5-10-Methylenetetrahydrofolate <=> Tetrahydrofolate + L-Serine  (cytosol)
   Genes: glyA

16. L-serine ammonia-lyase, EC 4.2.1.13, 4.3.1.17, 4.3.1.19
   L-Serine => NH3 + Pyruvate  (cytosol)
   Genes: ilvA or ((sdaAB or sdaAB) and (sdaAA or sdaAA))

17. L-serine hydro-lyase [adding 1-C-(indol-3-yl)glycerol 3-phosphate; L-tryptophan and glyceraldehyde-3-phosphate-forming], EC 4.2.1.20
   L-Serine + Indoleglycerol phosphate => H2O + L-Tryptophan + Glyceraldehyde3-phosphate  (cytosol)
   Genes: trpB and trpA

18. L-serine hydro-lyase (adding homocysteine; L-cystathionine-forming), EC 4.2.1.22
   L-Serine + Homocysteine <=> (2R)-2-azaniumyl-4-{[(2R)-2-azaniumyl-2-carboxylatoethyl]sulfanyl}butanoate + H2O  (cytosol)
   Genes: EL167_RS12245

19. S-aminomethyldihydrolipoylprotein:(6S)-tetrahydrofolate aminomethyltransferase (ammonia-forming), EC 2.1.2.10
   Tetrahydrofolate + S-Aminomethyldihydrolipoylprotein => Dihydrolipolprotein + NH3 + 5-10-Methylenetetrahydrofolate  (cytosol)
   Genes: gcvH and gcvT

20. glycine:oxygen oxidoreductase (deaminating), EC 1.4.3.19, 1.4.3.2, 1.4.3.3
   H2O + O2 + Glycine => Glyoxalate + NH3 + H2O2  (cytosol)
   Genes: thiO

21. glycine:lipoylprotein oxidoreductase (decarboxylating and acceptor-aminomethylating), EC 1.4.4.2
   Lipoylprotein + Glycine + H+ => S-Aminomethyldihydrolipoylprotein + CO2  (cytosol)
   Genes: gcvPA or gcvPB

22. L-Allothreonine acetaldehyde-lyase, EC 4.1.2.48, 4.1.2.49, 4.1.2.5
   L-Allothreonine <=> Glycine + Acetaldehyde  (cytosol)
   Genes: EL167_RS04695

23. Acetyl-CoA:glycine C-acetyltransferase, EC 2.3.1.29
   Acetyl-CoA + Glycine => CoA + L-2-Amino-acetoacetate  (cytosol)
   Genes: EL167_RS11550

24. O-phospho-L-serine phosphohydrolase, EC 3.1.3.3
   phosphoserine + H2O => Phosphate + L-Serine  (cytosol)
   Genes: EL167_RS05760

25. L-cystathionine cysteine-lyase (deaminating; 2-oxobutanoate-forming), EC 4.4.1.1
   H2O + Cystathionine => NH3 + L-Cysteine + 2-Oxobutyrate  (cytosol)
   Genes: EL167_RS12240

26. choline dehydrogenase, EC 1.1.1.1
   NAD + Choline <=> NADH + H+ + Betaine aldehyde  (cytosol)
   Genes: adhP or betA

27. p-cumic alcohol:NAD+ oxidoreductase, EC 1.2.1.8
   Betaine aldehyde + H2O + NAD => BET + NADH + 2 H+  (cytosol)
   Genes: betB

28. p-Cumic alcohol:NADP+ oxidoreductase, EC 1.2.1.8
   H2O + NADP + Betaine aldehyde => NADPH + 2 H+ + BET  (cytosol)
   Genes: betB

Subsystem: Glycine, serine and threonine metabolism